Citrate cycle (TCA cycle) - Sphingomonas sp. M1-B02
KEGG pathway spmb00020
Organism: Sphingomonas sp. M1-B02 (Prokaryotes > Bacteria > Alphaproteobacteria > Sphingomonas)
Projected from a reference pathway through KEGG orthologs, so not all of it need apply to this organism.
Only part of this genome's gene assignments is listed here.
Class: Metabolism > Carbohydrate metabolism

Citrate cycle, second carbon oxidation, 2-oxoglutarate => oxaloacetate (module M00011, complete in this genome):
1) 2-Oxoglutarate + Enzyme N6-(lipoyl)lysine => [Dihydrolipoyllysine-residue succinyltransferase] S-succinyldihydrolipoyllysine. Reaction R00621 then R03316 or R01700.
2) [Dihydrolipoyllysine-residue succinyltransferase] S-succinyldihydrolipoyllysine <=> Succinyl-CoA + Enzyme N6-(dihydrolipoyl)lysine. Succinyl-CoA + Enzyme N6-(dihydrolipoyl)lysine <=> CoA + [Dihydrolipoyllysine-residue succinyltransferase] S-succinyldihydrolipoyllysine (R02570, EC 2.3.1.61). Catalysed by 2-oxoglutarate dehydrogenase E2 component (dihydrolipoamide succinyltransferase): odhB (OKW87_14365).
3) Enzyme N6-(dihydrolipoyl)lysine <=> Enzyme N6-(lipoyl)lysine. Enzyme N6-(dihydrolipoyl)lysine + NAD+ <=> Enzyme N6-(lipoyl)lysine + NADH + H+ (R07618, EC 1.8.1.4). Catalysed by dihydrolipoyl dehydrogenase: lpdA (OKW87_07040), lpdA (OKW87_14350).
4) Succinyl-CoA <=> Succinate. ATP + Succinate + CoA <=> ADP + Orthophosphate + Succinyl-CoA (R00405, EC 6.2.1.5). Catalysed by succinyl-CoA synthetase alpha subunit: sucD (OKW87_14375); succinyl-CoA synthetase beta subunit: sucC (OKW87_12085).
5) Succinate <=> Fumarate. Quinone + Succinate <=> Hydroquinone + Fumarate (R02164, EC 1.3.5.1). Catalysed by succinate dehydrogenase flavoprotein subunit: sdhA (OKW87_14425); succinate dehydrogenase cytochrome b subunit: sdhC (OKW87_14435); succinate dehydrogenase membrane anchor subunit: sdhD (OKW87_14430).
6) Fumarate <=> (S)-Malate. (S)-Malate <=> Fumarate + H2O (R01082, EC 4.2.1.2). Catalysed by fumarate hydratase, class II: fumC (OKW87_07335).
7) (S)-Malate <=> Oxaloacetate. (S)-Malate + NAD+ <=> Oxaloacetate + NADH + H+ (R00342, EC 1.1.1.37). Catalysed by malate dehydrogenase: mdh (OKW87_14385).

Citrate cycle, first carbon oxidation, oxaloacetate => 2-oxoglutarate (module M00010, complete in this genome):
1) Oxaloacetate + Acetyl-CoA <=> Citrate. Citrate + CoA <=> Acetyl-CoA + H2O + Oxaloacetate (R00351, EC 2.3.3.1). Catalysed by citrate synthase: OKW87_04620.
2) Citrate <=> Isocitrate. Citrate <=> cis-Aconitate + H2O (R01325, EC 4.2.1.3). Catalysed by aconitate hydratase A / 2-methylisocitrate dehydratase: acnA (OKW87_15180). Then: Isocitrate <=> cis-Aconitate + H2O (R01900, EC 4.2.1.3). Catalysed by aconitate hydratase A / 2-methylisocitrate dehydratase: acnA. Alternatively: Citrate <=> Isocitrate (R01324, EC 4.2.1.3). Catalysed by aconitate hydratase A / 2-methylisocitrate dehydratase: acnA.
3) Isocitrate => 2-Oxoglutarate. Reaction R01899 then R00268 or R00267 or R00709.

Further reactions:
  Pyruvate + Thiamin diphosphate => 2-(alpha-Hydroxyethyl)thiamine diphosphate. Pyruvate + Thiamin diphosphate <=> 2-(alpha-Hydroxyethyl)thiamine diphosphate + CO2 (R00014, EC 1.2.4.1). Catalysed by pyruvate dehydrogenase E1 component subunit alpha: pdhA (OKW87_03035).
  2-(alpha-Hydroxyethyl)thiamine diphosphate + Enzyme N6-(lipoyl)lysine <=> [Dihydrolipoyllysine-residue acetyltransferase] S-acetyldihydrolipoyllysine + Thiamin diphosphate (R03270, EC 1.2.4.1). Catalysed by pyruvate dehydrogenase E1 component subunit alpha: pdhA.
  [Dihydrolipoyllysine-residue acetyltransferase] S-acetyldihydrolipoyllysine <=> Acetyl-CoA + Enzyme N6-(dihydrolipoyl)lysine. Acetyl-CoA + Enzyme N6-(dihydrolipoyl)lysine <=> CoA + [Dihydrolipoyllysine-residue acetyltransferase] S-acetyldihydrolipoyllysine (R02569, EC 2.3.1.12). Catalysed by pyruvate dehydrogenase E2 component (dihydrolipoyllysine-residue acetyltransferase): OKW87_07025.

Modules complete in this genome:
  Citrate cycle, first carbon oxidation, oxaloacetate => 2-oxoglutarate (M00010)
  Citrate cycle, second carbon oxidation, 2-oxoglutarate => oxaloacetate (M00011)
  Gluconeogenesis, oxaloacetate => fructose-6P (M00003)
